One subsystem of 1261066.4 (emmamglass/bacterialvaginosis_interactions), a genome-scale metabolic model of Gardnerella vaginalis JCP8108: 6 reactions and 5 genes.
The model file names no subsystems; reactions are grouped by the subsystem or pathway that their identifiers have in BiGG, VMH, KEGG or MetaCyc, so a group may be only a fragment of its pathway.
Identifiers like psyt:DSAG12_03462 are KEGG genes, often of other species, which seem to stand in for this genome's matching genes.

1. 5-fluorouridine:phosphate alpha-D-ribosyltransferase, EC 2.4.2.3
   Ribose 1-phosphate + 5-FU → 5-Fluorouridine + Phosphate  (cytosol)
   Genes: psyt:DSAG12_03462

2. 6-Methylthiopurine 5'-Monophosphate Ribonucleotide:Diphosphate Phospho-D-Ribosyltransferase, EC 2.4.2.8
   6-Methylmercaptopurine + PRPP ⇌ 6-Methylthioinosine-5'-monophosphate + PPi + H+  (cytosol)
   Genes: gvg:HMPREF0421_20441

3. 6-Thioinosine 5'-Monophosphate:Diphosphate Phospho-D-Ribosyltransferase, EC 2.4.2.8
   Mercaptopurine + PRPP ⇌ 6-Thioinosine 5'-monophosphate + PPi + H+  (cytosol)
   Genes: gvg:HMPREF0421_20441

4. 6-thioinosine 5'-monophosphate:NAD+ oxidoreductase, EC 1.1.1.205
   H2O + NAD + 6-Thioinosine 5'-monophosphate ⇌ 6-Thioxanthine 5'-monophosphate + NADH + H+  (cytosol)
   Genes: gvg:HMPREF0421_20943 or gvh:HMPREF9231_0768

5. 6-Thioxanthine 5'-Monophosphate:L-Glutamine Amido-Ligase (Amp-Forming), EC 6.3.5.2
   H2O + ATP + L-Glutamine + 6-Thioxanthine 5'-monophosphate ⇌ 6-Thioguanosine monophosphate + PPi + AMP + L-Glutamate + 3 H+  (cytosol)
   Genes: gvh:HMPREF9231_0973

6. 6-Thioguanosine Monophosphate:Diphosphate Phospho-D-Ribosyltransferase, EC 2.4.2.8
   Thioguanine + PRPP ⇌ 6-Thioguanosine monophosphate + PPi + H+  (cytosol)
   Genes: gvg:HMPREF0421_20441

Subsystem: Drug metabolism - other enzymes